One subsystem of 504_or_mb1_mdr_rdr_dp_mb2_lib_bz_fix (JorgeAEP/JorgeEspejel_MasterThesis), a genome-scale metabolic model of an organism or community that the file does not name: 5 reactions and 5 genes.
The model file names no subsystems; reactions are grouped by the subsystem or pathway that their identifiers have in BiGG, VMH, KEGG or MetaCyc, so a group may be only a fragment of its pathway.

1. DGTP:pyruvate 2-O-phosphotransferase, cytosol, EC 2.7.1.40
   DGDP + H+ + Phosphoenolpyruvate -> DGTP + Pyruvate  (cytosol)
   Genes: BJFLDI_01833 or BJFLDI_05879
   Rhea 30791, 30792; KEGG R01858; MetaNetX MNXR95613

2. Allantoin transport in via proton symport
   Allantoin [extracellular space] + H+ [extracellular space] -> Allantoin [cytosol] + H+ [cytosol]
   Genes: BJFLDI_03734
   MetaNetX MNXR95770

3. GDPDPKE
   ATP + GTP + 6 H+ -> AMP + PppGpp  (cytosol)
   Genes: BJFLDI_01810

4. PPGPPDPE
   H2O + PppGpp -> GTP + 7 H+ + Diphosphate  (cytosol)
   Genes: BJFLDI_01810

5. Nucleoside diphosphate kinase  ATPIDP, EC 2.7.4.6
   ATP + IDP <-> ADP + ITP  (cytosol)
   Genes: BJFLDI_00729
   Rhea 30347, 30348; KEGG R00722; MetaNetX MNXR101941

Subsystem: Purine metabolism